AGORA2 Bacteroides finegoldii DSM 17565: Plant polysaccharide degradation
Organism: Bacteroides finegoldii DSM 17565
5 reactions and 2 genes.

reaction | equation | compartment | EC | gene rule | PMID
arabinotriose arabinosidase, periplasmatic | Arabinotriose + 2 H2O -> 3 L-arabinose | periplasm | - | - | -
a-galactosidase (melibiose) | H2O + Melibiose -> D-Galactose + D-glucose | cytosol | 3.2.1.22 | 483215.6.peg.125 or 483215.6.peg.3512 | -
a-galactosidase (stachyose) | H2O + Stachyose <-> D-Galactose + Raffinose | cytosol | 3.2.1.22 | 483215.6.peg.125 or 483215.6.peg.3512 | -
Raffinose galactohydrolase | H2O + Raffinose -> D-Galactose + Sucrose | cytosol | 3.2.1.22 | 483215.6.peg.125 or 483215.6.peg.3512 | -
sucrose hydrolyzing enzyme | H2O + Sucrose -> D-Fructose + D-glucose | cytosol | 3.2.1.26 | - | -

Genes: 483215.6.peg.125, 483215.6.peg.3512